A KEGG organism pathway
Organism: Parvicella tangerina (Prokaryotes > Bacteria > Bacteroidota > Parvicella)
Genes are placed on KEGG's reference pathway by orthology. The organism may not use every step.
Only part of this genome's gene assignments is listed here. (part 5 of 5)

Further reactions
* Uroporphyrinogen I <=> Coproporphyrinogen I. Uroporphyrinogen I <=> Coproporphyrinogen I + 4 CO2 (R04972, EC 4.1.1.37). Catalysed by uroporphyrinogen decarboxylase: hemE.
* Heme <=> Heme O. Heme + H2O + trans,trans-Farnesyl diphosphate <=> Heme O + Diphosphate (R07411, EC 2.5.1.141). Catalysed by heme o synthase: cyoE (CRYO30217_00492).
* Hydroxyproline <=> L-1-Pyrroline-3-hydroxy-5-carboxylate. Hydroxyproline + NAD+ <=> L-1-Pyrroline-3-hydroxy-5-carboxylate + NADH + H+ (R03291, EC 1.5.1.2). Catalysed by pyrroline-5-carboxylate reductase: proC.
* Hydroxyproline <=> L-1-Pyrroline-3-hydroxy-5-carboxylate. Hydroxyproline + NADP+ <=> L-1-Pyrroline-3-hydroxy-5-carboxylate + NADPH + H+ (R03293, EC 1.5.1.2). Catalysed by pyrroline-5-carboxylate reductase: proC.
* UMP <=> UTP. UTP + H2O <=> UMP + Diphosphate (R00662, EC 3.6.1.-). Catalysed by nucleoside triphosphate pyrophosphatase: maf.
* UMP <=> Uridine. UMP + H2O <=> Uridine + Orthophosphate (R00963, EC 3.1.3.5). Catalysed by 5'-nucleotidase: yfkN; 5'/3'-nucleotidase: surE.
* UMP <=> Uracil. UMP + Diphosphate <=> Uracil + 5-Phospho-alpha-D-ribose 1-diphosphate (R00966, EC 2.4.2.9). Catalysed by uracil phosphoribosyltransferase: upp (CRYO30217_02247); pyrimidine operon attenuation protein / uracil phosphoribosyltransferase: pyrR_1 (CRYO30217_01351), pyrR_2 (CRYO30217_02182).
* Thiamin diphosphate <=> Thiamin monophosphate. Thiamin diphosphate + H2O <=> Thiamin monophosphate + Orthophosphate (R00615, EC 3.6.1.-). Catalysed by ribosome biogenesis GTPase / thiamine phosphate phosphatase: rsgA.
* Thiamin diphosphate <=> Thiamin triphosphate. Thiamin diphosphate + ADP <=> Thiamin triphosphate + AMP (R11319, EC 2.7.4.3). Catalysed by adenylate kinase: adk.
* Inositol 1-phosphate <=> myo-Inositol. Inositol 1-phosphate + H2O <=> myo-Inositol + Orthophosphate (R01185, EC 3.1.3.25). Catalysed by myo-inositol-1(or 4)-monophosphatase: suhB.
* 2-Polyprenyl-6-methoxy-1,4-benzoquinone <=> 2-Polyprenyl-3-methyl-6-methoxy-1,4-benzoquinone. 2-Polyprenyl-6-methoxy-1,4-benzoquinone + S-Adenosyl-L-methionine <=> 2-Polyprenyl-3-methyl-6-methoxy-1,4-benzoquinone + S-Adenosyl-L-homocysteine (R08774). Catalysed by demethylmenaquinone methyltransferase / 2-methoxy-6-polyprenyl-1,4-benzoquinol methylase: menG.
* meso-2,6-Diaminoheptanedioate <=> UDP-N-acetylmuramoyl-L-alanyl-gamma-D-glutamyl-meso-2,6-diaminopimelate. ATP + UDP-N-acetylmuramoyl-L-alanyl-D-glutamate + meso-2,6-Diaminoheptanedioate <=> ADP + Orthophosphate + UDP-N-acetylmuramoyl-L-alanyl-gamma-D-glutamyl-meso-2,6-diaminopimelate (R02788, EC 6.3.2.13). Catalysed by UDP-N-acetylmuramoyl-L-alanyl-D-glutamate--2,6-diaminopimelate ligase: murE (CRYO30217_02845).
* UDP-N-acetylmuramoyl-L-alanyl-gamma-D-glutamyl-meso-2,6-diaminopimelate <=> UDP-N-acetylmuramoyl-L-alanyl-D-glutamyl-6-carboxy-L-lysyl-D-alanyl-D-alanine. ATP + UDP-N-acetylmuramoyl-L-alanyl-gamma-D-glutamyl-meso-2,6-diaminopimelate + D-Alanyl-D-alanine <=> ADP + Orthophosphate + UDP-N-acetylmuramoyl-L-alanyl-D-glutamyl-6-carboxy-L-lysyl-D-alanyl-D-alanine (R04617, EC 6.3.2.10). Catalysed by Alr-MurF fusion protein: CRYO30217_00732; UDP-N-acetylmuramoyl-tripeptide--D-alanyl-D-alanine ligase: murF (CRYO30217_01767).
* UDP-N-acetylmuramoyl-L-alanyl-D-glutamyl-6-carboxy-L-lysyl-D-alanyl-D-alanine <=> Undecaprenyl-diphospho-N-acetylmuramoyl-L-alanyl-D-glutamyl-meso-2,6-diaminopimeloyl-D-alanyl-D-alanine. UDP-N-acetylmuramoyl-L-alanyl-D-glutamyl-6-carboxy-L-lysyl-D-alanyl-D-alanine + di-trans,poly-cis-Undecaprenyl phosphate <=> UMP + Undecaprenyl-diphospho-N-acetylmuramoyl-L-alanyl-D-glutamyl-meso-2,6-diaminopimeloyl-D-alanyl-D-alanine (R05630, EC 2.7.8.13). Catalysed by phospho-N-acetylmuramoyl-pentapeptide-transferase: mraY (CRYO30217_02844).
* Undecaprenyl-diphospho-N-acetylmuramoyl-L-alanyl-D-glutamyl-meso-2,6-diaminopimeloyl-D-alanyl-D-alanine <=> Undecaprenyl-diphospho-N-acetylmuramoyl-(N-acetylglucosamine)-L-alanyl-D-glutamyl-meso-2,6-diaminopimeloyl-D-alanyl-D-alanine. Undecaprenyl-diphospho-N-acetylmuramoyl-L-alanyl-D-glutamyl-meso-2,6-diaminopimeloyl-D-alanyl-D-alanine + UDP-N-acetyl-alpha-D-glucosamine <=> Undecaprenyl-diphospho-N-acetylmuramoyl-(N-acetylglucosamine)-L-alanyl-D-glutamyl-meso-2,6-diaminopimeloyl-D-alanyl-D-alanine + UDP (R05032, EC 2.4.1.227). Catalysed by UDP-N-acetylglucosamine--N-acetylmuramyl-(pentapeptide) pyrophosphoryl-undecaprenol N-acetylglucosamine transferase: murG (CRYO30217_02839).
* D-Glucuronolactone <=> D-Glucarate. D-Glucuronolactone + NAD+ + 2 H2O <=> D-Glucarate + NADH + H+ (R02957, EC 1.2.1.3). Catalysed by aldehyde dehydrogenase (NAD+): aldB, gucD, alkH.
* O-Succinyl-L-homoserine <=> L-Homocysteine. O-Succinyl-L-homoserine + Hydrogen sulfide <=> L-Homocysteine + Succinate (R01288, EC 2.5.1.-). Catalysed by O-succinylhomoserine sulfhydrylase: metZ (CRYO30217_00352).
* Indole-3-acetaldehyde <=> Indole-3-acetate. Indole-3-acetaldehyde + NAD+ + H2O <=> Indole-3-acetate + NADH + H+ (R02678, EC 1.2.1.3). Catalysed by aldehyde dehydrogenase (NAD+): aldB, gucD, alkH.
* (Indol-3-yl)acetamide <=> Indole-3-acetate. (Indol-3-yl)acetamide + H2O <=> Indole-3-acetate + Ammonia (R03096, EC 3.5.1.4). Catalysed by amidase: amiC.
* L-Formylkynurenine <=> Formylanthranilate. L-Formylkynurenine + H2O <=> Formylanthranilate + L-Alanine (R03936, EC 3.7.1.3). Catalysed by kynureninase: kynU.
* Anthranilate <=> L-Kynurenine. L-Kynurenine + H2O <=> Anthranilate + L-Alanine (R00987, EC 3.7.1.3). Catalysed by kynureninase: kynU.
* Nicotinate D-ribonucleotide <=> Nicotinate D-ribonucleoside. Nicotinate D-ribonucleotide + H2O <=> Nicotinate D-ribonucleoside + Orthophosphate (R03346, EC 3.1.3.5). Catalysed by 5'-nucleotidase: yfkN; 5'/3'-nucleotidase: surE.
* Nicotinate D-ribonucleoside <=> Nicotinate. Nicotinate D-ribonucleoside + Orthophosphate <=> Nicotinate + alpha-D-Ribose 1-phosphate + H+ (R02295, EC 2.4.2.1). Catalysed by purine-nucleoside phosphorylase: punA.
* NAD+ <=> NADP+. ATP + NAD+ <=> ADP + NADP+ (R00104, EC 2.7.1.23). Catalysed by NAD+ kinase: nadK (CRYO30217_01165).
* NAD+ <=> Nicotinamide. NAD+ + Histone N6-acetyl-L-lysine + H2O <=> Nicotinamide + Histone-L-lysine + O-Acetyl-ADP-ribose + H+ (R10633, EC 2.3.1.286). Catalysed by NAD-dependent protein deacetylase/lipoamidase: cobB (CRYO30217_00390).
* NAD+ <=> Nicotinamide. NAD+ + Protein N6-acetyl-L-lysine + H2O <=> Nicotinamide + Protein lysine + O-Acetyl-ADP-ribose + H+ (R10634, EC 2.3.1.286). Catalysed by NAD-dependent protein deacetylase/lipoamidase: cobB.
* dGDP <=> dGTP. dGTP + Pyruvate <=> dGDP + Phosphoenolpyruvate (R01858, EC 2.7.1.40). Catalysed by pyruvate kinase: pyk.
* dGDP <=> dGMP. ATP + dGMP <=> ADP + dGDP (R02090, EC 2.7.4.8). Catalysed by guanylate kinase: gmk.
* dCDP <=> dCMP. ATP + dCMP <=> ADP + dCDP (R01665, EC 2.7.4.25). Catalysed by CMP/dCMP kinase: cmk.
* 4-Methyl-2-oxopentanoate <=> L-Leucine. L-Leucine + H2O + NAD+ <=> 4-Methyl-2-oxopentanoate + Ammonia + NADH + H+ (R01088, EC 1.4.1.9). Catalysed by leucine dehydrogenase: ldh.
* Links Enzyme N6-(lipoyl)lysine + 4-Methyl-2-oxopentanoate and [Dihydrolipoyllysine-residue (2-methylpropanoyl)transferase] S-(3-methylbutanoyl)dihydrolipoyllysine. 4-Methyl-2-oxopentanoate + Enzyme N6-(lipoyl)lysine <=> [Dihydrolipoyllysine-residue (2-methylpropanoyl)transferase] S-(3-methylbutanoyl)dihydrolipoyllysine + CO2 (R01702, EC 1.2.4.4). Catalysed by 2-oxoisovalerate dehydrogenase E1 component: dxs_2.
* L-Alanine <=> Pyruvate. L-Alanine + NAD+ + H2O <=> Pyruvate + Ammonia + NADH + H+ (R00396, EC 1.4.1.1). Catalysed by alanine dehydrogenase: ald2 (CRYO30217_00134).
* L-Alanine <=> D-Alanine (R00401, EC 5.1.1.1). Catalysed by Alr-MurF fusion protein: CRYO30217_00732.
* 4-Guanidinobutanamide <=> 4-Guanidinobutanoate. 4-Guanidinobutanamide + H2O <=> 4-Guanidinobutanoate + Ammonia (R03180, EC 3.5.1.4). Catalysed by amidase: amiC.
* Indole <=> L-Tryptophan. L-Serine + Indole <=> L-Tryptophan + H2O (R00674, EC 4.2.1.20). Catalysed by tryptophan synthase alpha chain: trpA; tryptophan synthase beta chain: trpB.
* Pyridoxal phosphate <=> Pyridoxamine phosphate. Pyridoxamine phosphate + H2O + Oxygen <=> Pyridoxal phosphate + Ammonia + Hydrogen peroxide (R00277, EC 1.4.3.5). Catalysed by pyridoxamine 5'-phosphate oxidase: pdxH.
* Thymidine <=> dTMP. ATP + Thymidine <=> ADP + dTMP (R01567, EC 2.7.1.21). Catalysed by thymidine kinase: tdk (CRYO30217_00733).
* dTTP <=> dTMP. dTTP + H2O <=> dTMP + Diphosphate (R11323, EC 3.6.1.-). Catalysed by nucleoside triphosphate pyrophosphatase: maf.
* Thymidine <=> dTMP. dTMP + H2O <=> Thymidine + Orthophosphate (R01569, EC 3.1.3.5). Catalysed by 5'-nucleotidase: yfkN; 5'/3'-nucleotidase: surE.
* 7,8-Diaminononanoate <=> 8-Amino-7-(carboxyamino)nonanoate. 7,8-Diaminononanoate + CO2 <=> 8-Amino-7-(carboxyamino)nonanoate (R12933, EC 6.3.3.3). Catalysed by dethiobiotin synthetase: bioD1.
* 3-Hydroxypimeloyl-CoA <=> 3-Oxopimeloyl-CoA. 3-Hydroxypimeloyl-CoA + NAD+ <=> 3-Oxopimeloyl-CoA + NADH + H+ (R05305, EC 1.1.1.35). Catalysed by 3-hydroxyacyl-CoA dehydrogenase: fadN.
* 3-Oxopimeloyl-CoA <=> Glutaryl-CoA. 3-Oxopimeloyl-CoA + CoA <=> Glutaryl-CoA + Acetyl-CoA (R05586, EC 2.3.1.16). Catalysed by acetyl-CoA acyltransferase: fadA.
* HCO3- <=> CO2. HCO3- + H+ <=> CO2 + H2O (R10092, EC 4.2.1.1). Catalysed by carbonic anhydrase: can (CRYO30217_01965).
* Tetrahydrobiopterin <=> 4a-Hydroxytetrahydrobiopterin. L-Phenylalanine + Tetrahydrobiopterin + Oxygen <=> L-Tyrosine + 4a-Hydroxytetrahydrobiopterin (R07211, EC 1.14.16.1). Catalysed by phenylalanine-4-hydroxylase: phhA.
* Tetrahydrobiopterin <=> 7,8-Dihydrobiopterin. Tetrahydrobiopterin + NADP+ <=> 7,8-Dihydrobiopterin + NADPH + H+ (R11765, EC 1.5.1.3). Catalysed by dihydrofolate reductase: dfrA.
* O-Acetyl-L-serine <=> S-Sulfo-L-cysteine. O-Acetyl-L-serine + Thiosulfate <=> S-Sulfo-L-cysteine + Acetate (R03132, EC 2.5.1.144). Catalysed by S-sulfo-L-cysteine synthase (O-acetyl-L-serine-dependent): cysM (CRYO30217_01637).
* 3-Dehydrosphinganine <=> Oxidized ceramide. 3-Dehydrosphinganine + Acyl-CoA <=> Oxidized ceramide + CoA (R13552, EC 2.3.1.-). Catalysed by bacterial ceramide synthase: yghO (CRYO30217_00336).
* Propanoate <=> Propanoyl-CoA. ATP + Propanoate + CoA <=> AMP + Diphosphate + Propanoyl-CoA (R00925, EC 6.2.1.1). Catalysed by acetyl-CoA synthetase: acsA.
* D-Tagatose 6-phosphate <=> D-Tagatose 1,6-bisphosphate. D-Tagatose 6-phosphate + ATP <=> D-Tagatose 1,6-bisphosphate + ADP (R03236, EC 2.7.1.11). Catalysed by 6-phosphofructokinase 1: pfkA.
* D-Tagatose 6-phosphate <=> D-Tagatose 1,6-bisphosphate. CTP + D-Tagatose 6-phosphate <=> CDP + D-Tagatose 1,6-bisphosphate (R03237, EC 2.7.1.11). Catalysed by 6-phosphofructokinase 1: pfkA.
* D-Tagatose 6-phosphate <=> D-Tagatose 1,6-bisphosphate. UTP + D-Tagatose 6-phosphate <=> UDP + D-Tagatose 1,6-bisphosphate (R03238, EC 2.7.1.11). Catalysed by 6-phosphofructokinase 1: pfkA.
* D-Tagatose 6-phosphate <=> D-Tagatose 1,6-bisphosphate. ITP + D-Tagatose 6-phosphate <=> IDP + D-Tagatose 1,6-bisphosphate (R03239, EC 2.7.1.11). Catalysed by 6-phosphofructokinase 1: pfkA.
* myo-Inositol 4-phosphate <=> myo-Inositol. myo-Inositol 4-phosphate + H2O <=> myo-Inositol + Orthophosphate (R01186, EC 3.1.3.25). Catalysed by myo-inositol-1(or 4)-monophosphatase: suhB.
* 4-Aminobutyraldehyde <=> 4-Aminobutanoate. 4-Aminobutyraldehyde + NADP+ + H2O <=> 4-Aminobutanoate + NADPH + H+ (R01986, EC 1.2.1.3). Catalysed by aldehyde dehydrogenase (NAD+): aldB, gucD, alkH.
* 4-Aminobutyraldehyde <=> 4-Aminobutanoate. 4-Aminobutyraldehyde + NAD+ + H2O <=> 4-Aminobutanoate + NADH + H+ (R02549, EC 1.2.1.3). Catalysed by aldehyde dehydrogenase (NAD+): aldB, gucD, alkH.
* L-Glutamate 5-semialdehyde <=> L-Glutamate. L-Glutamate 5-semialdehyde + NAD+ + H2O <=> L-Glutamate + NADH + H+ (R00245, EC 1.2.1.88). Catalysed by 1-pyrroline-5-carboxylate dehydrogenase: putC.
* 3'-Phosphoadenylyl sulfate <=> Adenylyl sulfate. 3'-Phosphoadenylyl sulfate + H2O <=> Adenylyl sulfate + Orthophosphate (R00508, EC 3.1.3.7). Catalysed by 3'(2'), 5'-bisphosphate nucleotidase: cysQ (CRYO30217_02765); bifunctional oligoribonuclease and PAP phosphatase NrnA: nrnA (CRYO30217_01456).
* sn-Glycerol 3-phosphate <=> Glycerone phosphate. sn-Glycerol 3-phosphate + NAD+ <=> Glycerone phosphate + NADH + H+ (R00842, EC 1.1.1.94). Catalysed by glycerol-3-phosphate dehydrogenase (NAD(P)+): gpsA (CRYO30217_00015).
* sn-Glycerol 3-phosphate <=> Glycerone phosphate. sn-Glycerol 3-phosphate + NADP+ <=> Glycerone phosphate + NADPH + H+ (R00844, EC 1.1.1.94). Catalysed by glycerol-3-phosphate dehydrogenase (NAD(P)+): gpsA.
* sn-Glycerol 3-phosphate <=> Glycerol. ATP + Glycerol <=> ADP + sn-Glycerol 3-phosphate (R00847, EC 2.7.1.30). Catalysed by glycerol kinase: glpK (CRYO30217_01109).
* sn-Glycerol 3-phosphate <=> Glycerone phosphate. sn-Glycerol 3-phosphate + FAD <=> Glycerone phosphate + FADH2 (R00848, EC 1.1.5.3). Catalysed by glycerol-3-phosphate dehydrogenase: glpD (CRYO30217_01746).
* sn-Glycerol 3-phosphate <=> 1-Acyl-sn-glycerol 3-phosphate. Acyl phosphate + sn-Glycerol 3-phosphate <=> 1-Acyl-sn-glycerol 3-phosphate + Orthophosphate (R12241, EC 2.3.1.275). Catalysed by acyl phosphate:glycerol-3-phosphate acyltransferase: plsY (CRYO30217_02467).
* N-Acetyl-D-glucosamine 6-phosphate <=> N-Acetylmuramic acid 6-phosphate. (R)-Lactate + N-Acetyl-D-glucosamine 6-phosphate <=> N-Acetylmuramic acid 6-phosphate + H2O (R08555, EC 4.2.1.126). Catalysed by N-acetylmuramic acid 6-phosphate etherase: murQ (CRYO30217_00613).
* 1-Aminocyclopropane-1-carboxylate <=> 2-Oxobutanoate. 1-Aminocyclopropane-1-carboxylate + H2O <=> 2-Oxobutanoate + Ammonia (R00997, EC 3.5.99.7). Catalysed by 1-aminocyclopropane-1-carboxylate deaminase: dcyD (CRYO30217_00255).
* Cys-Gly <=> Glycine + L-Cysteine. Cys-Gly + H2O <=> L-Cysteine + Glycine (R00899, EC 3.4.11.1, 3.4.13.-). Catalysed by leucyl aminopeptidase: pepA (CRYO30217_00456); dipeptidase D: pepD (CRYO30217_02826).
* R-S-Cysteinylglycine <=> S-Substituted L-cysteine. R-S-Cysteinylglycine + H2O <=> S-Substituted L-cysteine + Glycine (R04951, EC 3.4.11.1, 3.4.13.-). Catalysed by leucyl aminopeptidase: pepA; dipeptidase D: pepD.
* Glutathione disulfide <=> Glutathione. Hydrogen peroxide + 2 Glutathione <=> Glutathione disulfide + 2 H2O (R00274, EC 1.11.1.9). Catalysed by glutathione peroxidase: bsaA (CRYO30217_03137).
* L-Asparagine <=> L-Aspartate. L-Asparagine + H2O <=> L-Aspartate + Ammonia (R00485, EC 3.5.1.1). Catalysed by L-asparaginase: ansA (CRYO30217_00737).
* ITP <=> IMP. ITP + H2O <=> IMP + Diphosphate (R00720, EC 3.6.1.66). Catalysed by XTP/dITP diphosphohydrolase: CRYO30217_02436.
* ITP <=> IDP. ATP + IDP <=> ADP + ITP (R00722, EC 2.7.4.6). Catalysed by nucleoside-diphosphate kinase: ndk.
* Dolichyl phosphate D-mannose <=> GDP-mannose + Dolichyl phosphate. GDP-mannose + Dolichyl phosphate <=> GDP + Dolichyl phosphate D-mannose (R01009, EC 2.4.1.83). Catalysed by dolichol-phosphate mannosyltransferase: ppm1 (CRYO30217_01005).
* 2-Oxosuccinamate <=> Oxaloacetate. 2-Oxosuccinamate + H2O <=> Oxaloacetate + Ammonia (R00348, EC 3.5.1.3). Catalysed by omega-amidase: yafV.
* Acyl-[acyl-carrier protein] <=> trans-2,3-Dehydroacyl-[acyl-carrier protein]. Acyl-[acyl-carrier protein] + NADP+ <=> trans-2,3-Dehydroacyl-[acyl-carrier protein] + NADPH + H+ (R01404, EC 1.3.1.10). Catalysed by enoyl-[acyl-carrier protein] reductase I: fabI.
* Cob(I)alamin <=> Cobamide coenzyme. ATP + Cob(I)alamin <=> Triphosphate + Cobamide coenzyme (R01492, EC 2.5.1.17). Catalysed by cob(I)alamin adenosyltransferase: yvqK.
* Deoxycytidine <=> dCMP. dCMP + H2O <=> Deoxycytidine + Orthophosphate (R01664, EC 3.1.3.5). Catalysed by 5'-nucleotidase: yfkN; 5'/3'-nucleotidase: surE.
* Deoxycytidine <=> dCMP. ATP + Deoxycytidine <=> ADP + dCMP (R01666, EC 2.7.1.74). Catalysed by deoxyadenosine/deoxycytidine kinase: dck.
* Pyridoxal <=> Pyridoxamine. Pyridoxamine + H2O + Oxygen <=> Pyridoxal + Ammonia + Hydrogen peroxide (R01710, EC 1.4.3.5). Catalysed by pyridoxamine 5'-phosphate oxidase: pdxH.
* Pyridoxal <=> Pyridoxine. Pyridoxine + Oxygen <=> Pyridoxal + Hydrogen peroxide (R01711, EC 1.4.3.5). Catalysed by pyridoxamine 5'-phosphate oxidase: pdxH.
* (R)-S-Lactoylglutathione <=> (R)-Lactate. (R)-S-Lactoylglutathione + H2O <=> Glutathione + (R)-Lactate (R01736, EC 3.1.2.6). Catalysed by hydroxyacylglutathione hydrolase: gloB_1 (CRYO30217_00897), gloC (CRYO30217_00983), gloB_3 (CRYO30217_02545).
* O-Acetyl-L-homoserine <=> L-Homoserine. Acetyl-CoA + L-Homoserine <=> CoA + O-Acetyl-L-homoserine (R01776, EC 2.3.1.31). Catalysed by homoserine O-acetyltransferase/O-succinyltransferase: metXA.
* Imidazole-4-acetaldehyde <=> Imidazole-4-acetate. Imidazole-4-acetaldehyde + NAD+ + H2O <=> Imidazole-4-acetate + NADH + H+ (R04065, EC 1.2.1.3). Catalysed by aldehyde dehydrogenase (NAD+): aldB, gucD, alkH.
* Mannitol <=> D-Mannitol 1-phosphate. D-Mannitol 1-phosphate + H2O <=> Mannitol + Orthophosphate (R02167, EC 3.1.3.22). Catalysed by mannitol-1-/sugar-/sorbitol-6-/2-deoxyglucose-6-phosphatase: hxpB (CRYO30217_01958).
* Nicotinamide-beta-riboside <=> Nicotinamide. Nicotinamide-beta-riboside + Orthophosphate <=> Nicotinamide + alpha-D-Ribose 1-phosphate (R02294, EC 2.4.2.1). Catalysed by purine-nucleoside phosphorylase: punA.
* Nicotinamide-beta-riboside <=> Nicotinamide D-ribonucleotide. Nicotinamide D-ribonucleotide + H2O <=> Nicotinamide-beta-riboside + Orthophosphate (R02323, EC 3.1.3.5). Catalysed by 5'-nucleotidase: yfkN; 5'/3'-nucleotidase: surE.
* Nicotinamide D-ribonucleotide <=> NAD+. ATP + Nicotinamide D-ribonucleotide <=> Diphosphate + NAD+ (R00137, EC 2.7.7.18). Catalysed by nicotinate-nucleotide adenylyltransferase: nadD.
* Deoxycytidine <=> Deoxyuridine. Deoxycytidine + H2O <=> Deoxyuridine + Ammonia (R02485, EC 3.5.4.5). Catalysed by cytidine deaminase: cdd.
* Deoxyuridine <=> dUMP. ATP + Deoxyuridine <=> ADP + dUMP (R02099, EC 2.7.1.21). Catalysed by thymidine kinase: tdk.
* Deoxyuridine <=> dUMP. dUMP + H2O <=> Deoxyuridine + Orthophosphate (R02102, EC 3.1.3.5). Catalysed by 5'-nucleotidase: yfkN; 5'/3'-nucleotidase: surE.
* Deoxyuridine <=> Uracil. Deoxyuridine + Orthophosphate <=> Uracil + 2-Deoxy-D-ribose 1-phosphate (R02484, EC 2.4.2.3, 2.4.2.1). Catalysed by uridine phosphorylase: udp; purine-nucleoside phosphorylase: punA.
* 2-Deoxy-D-ribose 5-phosphate <=> D-Glyceraldehyde 3-phosphate. 2-Deoxy-D-ribose 5-phosphate <=> D-Glyceraldehyde 3-phosphate + Acetaldehyde (R01066, EC 4.1.2.4). Catalysed by deoxyribose-phosphate aldolase: deoC (CRYO30217_00717).
* 3-Oxoacyl-[acyl-carrier protein] <=> (3R)-3-Hydroxyacyl-[acyl-carrier protein]. (3R)-3-Hydroxyacyl-[acyl-carrier protein] + NADP+ <=> 3-Oxoacyl-[acyl-carrier protein] + NADPH + H+ (R02767, EC 1.1.1.100). Catalysed by 3-oxoacyl-[acyl-carrier protein] reductase: fabG_2, baiA, actIII.
* (3R)-3-Hydroxyacyl-[acyl-carrier protein] <=> trans-2,3-Dehydroacyl-[acyl-carrier protein]. (3R)-3-Hydroxyacyl-[acyl-carrier protein] <=> trans-2,3-Dehydroacyl-[acyl-carrier protein] + H2O (R10208, EC 4.2.1.59). Catalysed by UDP-3-O-[3-hydroxymyristoyl] N-acetylglucosamine deacetylase / 3-hydroxyacyl-[acyl-carrier-protein] dehydratase: lpxC.
* UDP-N-acetylmuramoyl-L-alanine <=> UDP-N-acetylmuramoyl-L-alanyl-D-glutamate. ATP + UDP-N-acetylmuramoyl-L-alanine + D-Glutamate <=> ADP + Orthophosphate + UDP-N-acetylmuramoyl-L-alanyl-D-glutamate (R02783, EC 6.3.2.9). Catalysed by UDP-N-acetylmuramoylalanine--D-glutamate ligase: murD_2 (CRYO30217_02842).
* UDP-N-acetylmuramoyl-L-alanyl-gamma-D-glutamyl-L-lysine <=> UDPMurNAc(oyl-L-Ala-D-gamma-Glu-L-Lys-D-Ala-D-Ala). ATP + UDP-N-acetylmuramoyl-L-alanyl-gamma-D-glutamyl-L-lysine + D-Alanyl-D-alanine <=> ADP + Orthophosphate + UDPMurNAc(oyl-L-Ala-D-gamma-Glu-L-Lys-D-Ala-D-Ala) (R04573, EC 6.3.2.10). Catalysed by Alr-MurF fusion protein: CRYO30217_00732; UDP-N-acetylmuramoyl-tripeptide--D-alanyl-D-alanine ligase: murF.
* UDPMurNAc(oyl-L-Ala-D-gamma-Glu-L-Lys-D-Ala-D-Ala) <=> MurAc(oyl-L-Ala-D-gamma-Glu-L-Lys-D-Ala-D-Ala)-diphospho-undecaprenol. UDPMurNAc(oyl-L-Ala-D-gamma-Glu-L-Lys-D-Ala-D-Ala) + di-trans,poly-cis-Undecaprenyl phosphate <=> UMP + MurAc(oyl-L-Ala-D-gamma-Glu-L-Lys-D-Ala-D-Ala)-diphospho-undecaprenol (R05629, EC 2.7.8.13). Catalysed by phospho-N-acetylmuramoyl-pentapeptide-transferase: mraY.
* MurAc(oyl-L-Ala-D-gamma-Glu-L-Lys-D-Ala-D-Ala)-diphospho-undecaprenol <=> Undecaprenyl-diphospho-N-acetylmuramoyl-(N-acetylglucosamine)-L-alanyl-gamma-D-glutamyl-L-lysyl-D-alanyl-D-alanine. MurAc(oyl-L-Ala-D-gamma-Glu-L-Lys-D-Ala-D-Ala)-diphospho-undecaprenol + UDP-N-acetyl-alpha-D-glucosamine <=> Undecaprenyl-diphospho-N-acetylmuramoyl-(N-acetylglucosamine)-L-alanyl-gamma-D-glutamyl-L-lysyl-D-alanyl-D-alanine + UDP (R05662, EC 2.4.1.227). Catalysed by UDP-N-acetylglucosamine--N-acetylmuramyl-(pentapeptide) pyrophosphoryl-undecaprenol N-acetylglucosamine transferase: murG.
* XTP <=> Xanthosine 5'-phosphate. XTP + H2O <=> Xanthosine 5'-phosphate + Diphosphate (R02720, EC 3.6.1.66). Catalysed by XTP/dITP diphosphohydrolase: CRYO30217_02436.
* UDP-N-acetylmuramoyl-L-alanine <=> UDP-N-acetylmuramate. ATP + UDP-N-acetylmuramate + L-Alanine <=> ADP + Orthophosphate + UDP-N-acetylmuramoyl-L-alanine (R03193, EC 6.3.2.8). Catalysed by UDP-N-acetylmuramate--alanine ligase: murC (CRYO30217_02838).
* 4-Trimethylammoniobutanal <=> 4-Trimethylammoniobutanoate. 4-Trimethylammoniobutanal + NAD+ + H2O <=> 4-Trimethylammoniobutanoate + NADH + H+ (R03283, EC 1.2.1.3). Catalysed by aldehyde dehydrogenase (NAD+): aldB, gucD, alkH.
* 3'-AMP <=> Adenosine. 3'-AMP + H2O <=> Adenosine + Orthophosphate (R01562, EC 3.1.3.6). Catalysed by 5'/3'-nucleotidase: surE.
* 3'-UMP <=> Uridine. 3'-UMP + H2O <=> Uridine + Orthophosphate (R01877, EC 3.1.3.6). Catalysed by 5'/3'-nucleotidase: surE.
* Carbamate <=> Carbamoyl phosphate. ATP + Carbamate <=> ADP + Carbamoyl phosphate (R01395, EC 6.3.5.5). Catalysed by carbamoyl-phosphate synthase large subunit: carB; carbamoyl-phosphate synthase small subunit: carA.
* D-Allose 6-phosphate <=> D-Allulose 6-phosphate (R09030, EC 5.3.1.6). Catalysed by ribose 5-phosphate isomerase B: rpiB.
* L-Selenocysteine <=> L-Alanine + Hydrogen selenide. L-Selenocysteine + Reduced acceptor <=> Hydrogen selenide + L-Alanine + Acceptor (R03599, EC 4.4.1.16). Catalysed by cysteine desulfurase / selenocysteine lyase: sufS_2 (CRYO30217_03407).
* Glutaminyl-tRNA <=> L-Glutamyl-tRNA(Gln). Glutaminyl-tRNA + L-Glutamate + Orthophosphate + ADP <=> L-Glutamyl-tRNA(Gln) + L-Glutamine + ATP + H2O (R03905, EC 6.3.5.7). Catalysed by aspartyl-tRNA(Asn)/glutamyl-tRNA(Gln) amidotransferase subunit A: gatA (CRYO30217_00469); aspartyl-tRNA(Asn)/glutamyl-tRNA(Gln) amidotransferase subunit B: gatB (CRYO30217_00532); aspartyl-tRNA(Asn)/glutamyl-tRNA(Gln) amidotransferase subunit C: gatC (CRYO30217_02785).
* 3'-CMP <=> Cytidine. 3'-CMP + H2O <=> Cytidine + Orthophosphate (R02370, EC 3.1.3.6). Catalysed by 5'/3'-nucleotidase: surE.
* 5-Hydroxyindoleacetaldehyde <=> 5-Hydroxyindoleacetate. 5-Hydroxyindoleacetaldehyde + NAD+ + H2O <=> 5-Hydroxyindoleacetate + H+ + NADH (R04903, EC 1.2.1.3). Catalysed by aldehyde dehydrogenase (NAD+): aldB, gucD, alkH.
* L-Selenocystathionine <=> Selenohomocysteine. L-Selenocystathionine + H2O <=> Selenohomocysteine + Ammonia + Pyruvate (R04941, EC 4.4.1.13). Catalysed by cysteine-S-conjugate beta-lyase: metC.
* Selenohomocysteine <=> L-Selenomethionine. Selenohomocysteine + 5-Methyltetrahydropteroyltri-L-glutamate <=> L-Selenomethionine + Tetrahydropteroyltri-L-glutamate (R09365, EC 2.1.1.13). Catalysed by 5-methyltetrahydrofolate--homocysteine methyltransferase: metH_2.
* L-Selenomethionine <=> Methaneselenol. L-Selenomethionine + H2O <=> Methaneselenol + Ammonia + 2-Oxobutanoate (R04770, EC 4.4.1.11). Catalysed by methionine-gamma-lyase: CRYO30217_00327.
* L-Selenomethionine <=> Selenomethionyl-tRNA(Met). ATP + L-Selenomethionine + tRNA(Met) <=> AMP + Diphosphate + Selenomethionyl-tRNA(Met) (R04773, EC 6.1.1.10). Catalysed by methionyl-tRNA synthetase: metG (CRYO30217_03424).
* Guanosine 3'-phosphate <=> Guanosine. Guanosine 3'-phosphate + H2O <=> Guanosine + Orthophosphate (R02148, EC 3.1.3.6). Catalysed by 5'/3'-nucleotidase: surE.
* trans-3-Chloroacrylic acid <=> trans-3-Chloroallyl aldehyde. trans-3-Chloroallyl aldehyde + H2O <=> trans-3-Chloroacrylic acid + 2 H+ (R05237, EC 1.2.1.3). Catalysed by aldehyde dehydrogenase (NAD+): aldB, gucD, alkH.
* cis-3-Chloroacrylic acid <=> cis-3-Chloroallyl aldehyde. cis-3-Chloroallyl aldehyde + H2O <=> cis-3-Chloroacrylic acid + 2 H+ (R05238, EC 1.2.1.3). Catalysed by aldehyde dehydrogenase (NAD+): aldB, gucD, alkH.
* Chloroacetic acid <=> Chloroacetaldehyde. Chloroacetaldehyde + NAD+ + H2O <=> Chloroacetic acid + NADH + H+ (R05286, EC 1.2.1.3). Catalysed by aldehyde dehydrogenase (NAD+): aldB, gucD, alkH.
* L-Allothreonine <=> Glycine. L-Allothreonine <=> Glycine + Acetaldehyde (R06171, EC 4.1.2.48). Catalysed by threonine aldolase: ltaA.
* (6Z,9Z,12Z)-Octadecatrienoic acid <=> Linoleate. Linoleate + 2 Reduced ferredoxin + Oxygen + 2 H+ <=> (6Z,9Z,12Z)-Octadecatrienoic acid + 2 Oxidized ferredoxin + 2 H2O (R07063, EC 1.14.19.46). Catalysed by sn-1 linoleoyl-lipid 6-desaturase: CRYO30217_01395.
* (S)-2-Aminobutanoate <=> 2-Oxobutanoate. (S)-2-Aminobutanoate + 2-Oxoglutarate <=> 2-Oxobutanoate + L-Glutamate (R10991, EC 2.6.1.42). Catalysed by branched-chain amino acid aminotransferase: ilvE, ilvK.
* H. pylori KDO2-lipid IVA <=> Stearoyl-KDO2-lipid IVA. Octadecanoyl-[acyl-carrier protein] + H. pylori KDO2-lipid IVA <=> Stearoyl-KDO2-lipid IVA + Acyl-carrier protein (R12193, EC 2.3.1.-). Catalysed by Kdo2-lipid IVA lauroyltransferase/acyltransferase: lpxL.
* Acyl-[acyl-carrier protein] <=> Acyl phosphate. Acyl-[acyl-carrier protein] + Orthophosphate <=> Acyl phosphate + Acyl-carrier protein (R12240, EC 2.3.1.274). Catalysed by phosphate acyltransferase: plsX (CRYO30217_03147).
* Acyl-[acyl-carrier protein] + Malonyl-[acyl-carrier protein] <=> 3-Oxoacyl-[acyl-carrier protein] + CO2 + Acyl-carrier protein (R02768, EC 2.3.1.179). Catalysed by 3-oxoacyl-[acyl-carrier-protein] synthase II: fabF.

Other genes on the map
* atpB (CRYO30217_02795): F-type H+-transporting ATPase subunit a [K02108]
* atpF (CRYO30217_02793): F-type H+-transporting ATPase subunit b [K02109]
* atpH_2 (CRYO30217_02794): F-type H+-transporting ATPase subunit c [K02110]
* atpA (CRYO30217_02791): ATP synthase subunit alpha [K02111; EC 7.1.2.2, 7.2.2.1]
* atpD (CRYO30217_03456): ATP synthase subunit beta [K02112; EC 7.1.2.2, 7.2.2.1]
* atpC (CRYO30217_03455): F-type H+-transporting ATPase subunit epsilon [K02114]
* atpG (CRYO30217_02790): F-type H+-transporting ATPase subunit gamma [K02115]
* coxN (CRYO30217_03101): Alternative cytochrome c oxidase subunit 1 [K02274; EC 7.1.1.9]
* ctaE (CRYO30217_00494): putative cytochrome c oxidase subunit 3 [K02276; EC 7.1.1.9]
* mrcA_1 (CRYO30217_00314): Penicillin-binding protein 1A [K05366; EC 2.4.99.28, 3.4.16.4]
* mrcA_2 (CRYO30217_02798): Penicillin-binding protein 1A [K05366; EC 2.4.99.28, 3.4.16.4]
* mtgA (CRYO30217_02127): Biosynthetic peptidoglycan transglycosylase [K05367; EC 2.4.99.28]
* CRYO30217_00770: hypothetical protein [K15862; EC 7.1.1.9]

This pathway is Metabolic pathways - Parvicella tangerina.
KEGG pathway ptan01100

Modules complete in this genome
* Valine/isoleucine biosynthesis, pyruvate => valine / 2-oxobutanoate => isoleucine (M00019)
* Tryptophan biosynthesis, chorismate => tryptophan (M00023)
* C10-C20 isoprenoid biosynthesis, bacteria (M00364)
* Histidine biosynthesis, PRPP => histidine (M00026)
* De novo purine biosynthesis, PRPP + glutamine => IMP (M00048)
* Adenine ribonucleotide biosynthesis, IMP => ADP,ATP (M00049)
* Guanine ribonucleotide biosynthesis, IMP => GDP,GTP (M00050)
* Pyrimidine ribonucleotide biosynthesis, UMP => UDP/UTP,CDP/CTP (M00052)
* Deoxyribonucleotide biosynthesis, ADP/GDP/CDP/UDP => dATP/dGTP/dCTP/dUTP (M00053)
* beta-Oxidation, acyl-CoA synthesis (M00086)
* C1-unit interconversion, prokaryotes (M00140)
* Citrate cycle, first carbon oxidation, oxaloacetate => 2-oxoglutarate (M00010)
* Citrate cycle, second carbon oxidation, 2-oxoglutarate => oxaloacetate (M00011)
* Glycolysis, core module involving three-carbon compounds (M00002)
* Gluconeogenesis, oxaloacetate => fructose-6P (M00003)
* PRPP biosynthesis, ribose-5P => PRPP (M00005)
* Pentose phosphate pathway, non-oxidative phase, fructose-6P => ribose-5P (M00007)
* Biotin biosynthesis, pimeloyl-ACP/CoA => biotin (M00123)
* Glycine cleavage system (M00621)
* Isoleucine biosynthesis, threonine => 2-oxobutanoate => isoleucine (M00570)
* Fatty acid biosynthesis, initiation (M00082)
* Fatty acid biosynthesis, elongation (M00083)
* Pyruvate oxidation, pyruvate => acetyl-CoA (M00307)
* dTDP-L-Rha biosynthesis, Glc-1P => dTDP-L-Rha (M00793)
* Lipoic acid biosynthesis, plants and bacteria, octanoyl-ACP => dihydrolipoyl-E2/H (M00881)
* Proline degradation, proline => glutamate (M00970)
* Proline metabolism (M00972)
* CMP-KDN biosynthesis, Man-6P => CMP-KDN (M00954)
* GDP-L-Fuc biosynthesis, GDP-Man => GDP-L-Fuc (M01016)
* UDP-GalNAcA biosynthesis, UDP-GlcNAc => UDP-GalNAcA (M01036)
* UDP-ManNAc3NAcA biosynthesis, UDP-GlcNAc => UDP-ManNAc3NAcA (M01035)
* GDP-Man biosynthesis, Fru-6P => GDP-Man (M01000)
